Reactions with no subsystem in an organism or community that the file does not name (part 70 of 106)
Subsystem of modelKMX_Glucoseoxidase (edkerk/pcSecYeastSpecies), a genome-scale metabolic model of an organism or community that the file does not name. It holds 17130 reactions and 738 genes.

14956. r_KLMA_20278_peptide_translation
   707 ATP + 1414 H2O + 707 GTP + 31 Val-tRNA(Val) + 22 Ile-tRNA(Ile) + 25 Leu-tRNA(Leu) + Trp-tRNA(Trp) + 12 Met-tRNA(Met) + Cys-tRNA(Cys) + 2 His-tRNA(His) + 13 Tyr-tRNA(Tyr) + 38 Ala-tRNA(Ala) + 11 Asn-tRNA(Asn) + 13 Gln-tRNA(Gln) + 22 Gly-tRNA(Gly) + 18 Lys-tRNA(Lys) + 18 Phe-tRNA(Phe) + 16 Pro-tRNA(Pro) + 25 Ser-tRNA(Ser) + 21 Thr-tRNA(Thr) + 19 Asp-tRNA(Asp) + 17 s_0428 + 28 s_0748 -> 1414 H+ + 707 ADP + 1414 phosphate + 707 GDP + 31 tRNA(Val), cytoplasmic + 22 tRNA(Ile), cytoplasmic + 25 tRNA(Leu), cytoplasmic + tRNA(Trp), cytoplasmic + 12 tRNA(Met), cytoplasmic + tRNA(Cys), cytoplasmic + 2 tRNA(His), cytoplasmic + 13 tRNA(Tyr), cytoplasmic + 38 tRNA(Ala), cytoplasmic + 11 tRNA(Asn), cytoplasmic + 13 tRNA(Gln), cytoplasmic + 22 tRNA(Gly), cytoplasmic + 18 tRNA(Lys), cytoplasmic + 18 tRNA(Phe), cytoplasmic + 16 tRNA(Pro), cytoplasmic + 25 tRNA(Ser), cytoplasmic + 21 tRNA(Thr), cytoplasmic + 19 tRNA(Asp), cytoplasmic + KLMA 20278 peptide + 17 s_1583 + 28 s_1591  (cytoplasm)

14957. r_KLMA_20284_peptide_translation
   1147 ATP + 2294 H2O + 1147 GTP + 40 Val-tRNA(Val) + 35 Ile-tRNA(Ile) + 64 Leu-tRNA(Leu) + 21 Trp-tRNA(Trp) + 17 Met-tRNA(Met) + 8 Cys-tRNA(Cys) + 11 His-tRNA(His) + 30 Tyr-tRNA(Tyr) + 40 Ala-tRNA(Ala) + 27 Asn-tRNA(Asn) + 15 Gln-tRNA(Gln) + 35 Gly-tRNA(Gly) + 27 Lys-tRNA(Lys) + 31 Phe-tRNA(Phe) + 16 Pro-tRNA(Pro) + 42 Ser-tRNA(Ser) + 36 Thr-tRNA(Thr) + 19 Asp-tRNA(Asp) + 28 s_0428 + 31 s_0748 -> 2294 H+ + 1147 ADP + 2294 phosphate + 1147 GDP + 40 tRNA(Val), cytoplasmic + 35 tRNA(Ile), cytoplasmic + 64 tRNA(Leu), cytoplasmic + 21 tRNA(Trp), cytoplasmic + 17 tRNA(Met), cytoplasmic + 8 tRNA(Cys), cytoplasmic + 11 tRNA(His), cytoplasmic + 30 tRNA(Tyr), cytoplasmic + 40 tRNA(Ala), cytoplasmic + 27 tRNA(Asn), cytoplasmic + 15 tRNA(Gln), cytoplasmic + 35 tRNA(Gly), cytoplasmic + 27 tRNA(Lys), cytoplasmic + 31 tRNA(Phe), cytoplasmic + 16 tRNA(Pro), cytoplasmic + 42 tRNA(Ser), cytoplasmic + 36 tRNA(Thr), cytoplasmic + 19 tRNA(Asp), cytoplasmic + KLMA 20284 peptide + 28 s_1583 + 31 s_1591  (cytoplasm)

14958. r_KLMA_20288_peptide_translation
   989 ATP + 1978 H2O + 989 GTP + 38 Val-tRNA(Val) + 41 Ile-tRNA(Ile) + 49 Leu-tRNA(Leu) + 4 Trp-tRNA(Trp) + 7 Met-tRNA(Met) + 2 Cys-tRNA(Cys) + 13 His-tRNA(His) + 14 Tyr-tRNA(Tyr) + 34 Ala-tRNA(Ala) + 22 Asn-tRNA(Asn) + 11 Gln-tRNA(Gln) + 34 Gly-tRNA(Gly) + 42 Lys-tRNA(Lys) + 16 Phe-tRNA(Phe) + 20 Pro-tRNA(Pro) + 35 Ser-tRNA(Ser) + 32 Thr-tRNA(Thr) + 36 Asp-tRNA(Asp) + 13 s_0428 + 31 s_0748 -> 1978 H+ + 989 ADP + 1978 phosphate + 989 GDP + 38 tRNA(Val), cytoplasmic + 41 tRNA(Ile), cytoplasmic + 49 tRNA(Leu), cytoplasmic + 4 tRNA(Trp), cytoplasmic + 7 tRNA(Met), cytoplasmic + 2 tRNA(Cys), cytoplasmic + 13 tRNA(His), cytoplasmic + 14 tRNA(Tyr), cytoplasmic + 34 tRNA(Ala), cytoplasmic + 22 tRNA(Asn), cytoplasmic + 11 tRNA(Gln), cytoplasmic + 34 tRNA(Gly), cytoplasmic + 42 tRNA(Lys), cytoplasmic + 16 tRNA(Phe), cytoplasmic + 20 tRNA(Pro), cytoplasmic + 35 tRNA(Ser), cytoplasmic + 32 tRNA(Thr), cytoplasmic + 36 tRNA(Asp), cytoplasmic + KLMA 20288 peptide + 13 s_1583 + 31 s_1591  (cytoplasm)

14959. r_KLMA_20290_peptide_translation
   689 ATP + 1378 H2O + 689 GTP + 21 Val-tRNA(Val) + 27 Ile-tRNA(Ile) + 33 Leu-tRNA(Leu) + 2 Trp-tRNA(Trp) + 8 Met-tRNA(Met) + 9 Cys-tRNA(Cys) + 10 His-tRNA(His) + 14 Tyr-tRNA(Tyr) + 33 Ala-tRNA(Ala) + 8 Asn-tRNA(Asn) + 7 Gln-tRNA(Gln) + 28 Gly-tRNA(Gly) + 20 Lys-tRNA(Lys) + 14 Phe-tRNA(Phe) + 19 Pro-tRNA(Pro) + 19 Ser-tRNA(Ser) + 9 Thr-tRNA(Thr) + 22 Asp-tRNA(Asp) + 19 s_0428 + 22 s_0748 -> 1378 H+ + 689 ADP + 1378 phosphate + 689 GDP + 21 tRNA(Val), cytoplasmic + 27 tRNA(Ile), cytoplasmic + 33 tRNA(Leu), cytoplasmic + 2 tRNA(Trp), cytoplasmic + 8 tRNA(Met), cytoplasmic + 9 tRNA(Cys), cytoplasmic + 10 tRNA(His), cytoplasmic + 14 tRNA(Tyr), cytoplasmic + 33 tRNA(Ala), cytoplasmic + 8 tRNA(Asn), cytoplasmic + 7 tRNA(Gln), cytoplasmic + 28 tRNA(Gly), cytoplasmic + 20 tRNA(Lys), cytoplasmic + 14 tRNA(Phe), cytoplasmic + 19 tRNA(Pro), cytoplasmic + 19 tRNA(Ser), cytoplasmic + 9 tRNA(Thr), cytoplasmic + 22 tRNA(Asp), cytoplasmic + KLMA 20290 peptide + 19 s_1583 + 22 s_1591  (cytoplasm)

14960. r_KLMA_20296_peptide_translation
   715 ATP + 1430 H2O + 715 GTP + 23 Val-tRNA(Val) + 31 Ile-tRNA(Ile) + 21 Leu-tRNA(Leu) + 3 Trp-tRNA(Trp) + 9 Met-tRNA(Met) + 3 Cys-tRNA(Cys) + 9 His-tRNA(His) + 14 Tyr-tRNA(Tyr) + 24 Ala-tRNA(Ala) + 14 Asn-tRNA(Asn) + 7 Gln-tRNA(Gln) + 24 Gly-tRNA(Gly) + 23 Lys-tRNA(Lys) + 12 Phe-tRNA(Phe) + 17 Pro-tRNA(Pro) + 36 Ser-tRNA(Ser) + 26 Thr-tRNA(Thr) + 23 Asp-tRNA(Asp) + 19 s_0428 + 19 s_0748 -> 1430 H+ + 715 ADP + 1430 phosphate + 715 GDP + 23 tRNA(Val), cytoplasmic + 31 tRNA(Ile), cytoplasmic + 21 tRNA(Leu), cytoplasmic + 3 tRNA(Trp), cytoplasmic + 9 tRNA(Met), cytoplasmic + 3 tRNA(Cys), cytoplasmic + 9 tRNA(His), cytoplasmic + 14 tRNA(Tyr), cytoplasmic + 24 tRNA(Ala), cytoplasmic + 14 tRNA(Asn), cytoplasmic + 7 tRNA(Gln), cytoplasmic + 24 tRNA(Gly), cytoplasmic + 23 tRNA(Lys), cytoplasmic + 12 tRNA(Phe), cytoplasmic + 17 tRNA(Pro), cytoplasmic + 36 tRNA(Ser), cytoplasmic + 26 tRNA(Thr), cytoplasmic + 23 tRNA(Asp), cytoplasmic + KLMA 20296 peptide + 19 s_1583 + 19 s_1591  (cytoplasm)

14961. r_KLMA_20304_peptide_translation
   717 ATP + 1434 H2O + 717 GTP + 34 Val-tRNA(Val) + 24 Ile-tRNA(Ile) + 36 Leu-tRNA(Leu) + 3 Trp-tRNA(Trp) + 5 Met-tRNA(Met) + 4 Cys-tRNA(Cys) + 7 His-tRNA(His) + 9 Tyr-tRNA(Tyr) + 25 Ala-tRNA(Ala) + 12 Asn-tRNA(Asn) + 21 Gln-tRNA(Gln) + 28 Gly-tRNA(Gly) + 25 Lys-tRNA(Lys) + 13 Phe-tRNA(Phe) + 11 Pro-tRNA(Pro) + 38 Ser-tRNA(Ser) + 25 Thr-tRNA(Thr) + 18 Asp-tRNA(Asp) + 6 s_0428 + 14 s_0748 -> 1434 H+ + 717 ADP + 1434 phosphate + 717 GDP + 34 tRNA(Val), cytoplasmic + 24 tRNA(Ile), cytoplasmic + 36 tRNA(Leu), cytoplasmic + 3 tRNA(Trp), cytoplasmic + 5 tRNA(Met), cytoplasmic + 4 tRNA(Cys), cytoplasmic + 7 tRNA(His), cytoplasmic + 9 tRNA(Tyr), cytoplasmic + 25 tRNA(Ala), cytoplasmic + 12 tRNA(Asn), cytoplasmic + 21 tRNA(Gln), cytoplasmic + 28 tRNA(Gly), cytoplasmic + 25 tRNA(Lys), cytoplasmic + 13 tRNA(Phe), cytoplasmic + 11 tRNA(Pro), cytoplasmic + 38 tRNA(Ser), cytoplasmic + 25 tRNA(Thr), cytoplasmic + 18 tRNA(Asp), cytoplasmic + KLMA 20304 peptide + 6 s_1583 + 14 s_1591  (cytoplasm)

14962. r_KLMA_20305_peptide_translation
   941 ATP + 1882 H2O + 941 GTP + 32 Val-tRNA(Val) + 29 Ile-tRNA(Ile) + 39 Leu-tRNA(Leu) + 2 Trp-tRNA(Trp) + 12 Met-tRNA(Met) + 4 Cys-tRNA(Cys) + 13 His-tRNA(His) + 21 Tyr-tRNA(Tyr) + 38 Ala-tRNA(Ala) + 19 Asn-tRNA(Asn) + 17 Gln-tRNA(Gln) + 36 Gly-tRNA(Gly) + 33 Lys-tRNA(Lys) + 18 Phe-tRNA(Phe) + 26 Pro-tRNA(Pro) + 28 Ser-tRNA(Ser) + 24 Thr-tRNA(Thr) + 22 Asp-tRNA(Asp) + 23 s_0428 + 34 s_0748 -> 1882 H+ + 941 ADP + 1882 phosphate + 941 GDP + 32 tRNA(Val), cytoplasmic + 29 tRNA(Ile), cytoplasmic + 39 tRNA(Leu), cytoplasmic + 2 tRNA(Trp), cytoplasmic + 12 tRNA(Met), cytoplasmic + 4 tRNA(Cys), cytoplasmic + 13 tRNA(His), cytoplasmic + 21 tRNA(Tyr), cytoplasmic + 38 tRNA(Ala), cytoplasmic + 19 tRNA(Asn), cytoplasmic + 17 tRNA(Gln), cytoplasmic + 36 tRNA(Gly), cytoplasmic + 33 tRNA(Lys), cytoplasmic + 18 tRNA(Phe), cytoplasmic + 26 tRNA(Pro), cytoplasmic + 28 tRNA(Ser), cytoplasmic + 24 tRNA(Thr), cytoplasmic + 22 tRNA(Asp), cytoplasmic + KLMA 20305 peptide + 23 s_1583 + 34 s_1591  (cytoplasm)

14963. r_KLMA_20308_peptide_translation
   707 ATP + 1414 H2O + 707 GTP + 23 Val-tRNA(Val) + 13 Ile-tRNA(Ile) + 49 Leu-tRNA(Leu) + 9 Trp-tRNA(Trp) + 12 Met-tRNA(Met) + 5 Cys-tRNA(Cys) + 16 His-tRNA(His) + 22 Tyr-tRNA(Tyr) + 14 Ala-tRNA(Ala) + 14 Asn-tRNA(Asn) + 14 Gln-tRNA(Gln) + 14 Gly-tRNA(Gly) + 18 Lys-tRNA(Lys) + 30 Phe-tRNA(Phe) + 20 Pro-tRNA(Pro) + 18 Ser-tRNA(Ser) + 20 Thr-tRNA(Thr) + 19 Asp-tRNA(Asp) + 10 s_0428 + 13 s_0748 -> 1414 H+ + 707 ADP + 1414 phosphate + 707 GDP + 23 tRNA(Val), cytoplasmic + 13 tRNA(Ile), cytoplasmic + 49 tRNA(Leu), cytoplasmic + 9 tRNA(Trp), cytoplasmic + 12 tRNA(Met), cytoplasmic + 5 tRNA(Cys), cytoplasmic + 16 tRNA(His), cytoplasmic + 22 tRNA(Tyr), cytoplasmic + 14 tRNA(Ala), cytoplasmic + 14 tRNA(Asn), cytoplasmic + 14 tRNA(Gln), cytoplasmic + 14 tRNA(Gly), cytoplasmic + 18 tRNA(Lys), cytoplasmic + 30 tRNA(Phe), cytoplasmic + 20 tRNA(Pro), cytoplasmic + 18 tRNA(Ser), cytoplasmic + 20 tRNA(Thr), cytoplasmic + 19 tRNA(Asp), cytoplasmic + KLMA 20308 peptide + 10 s_1583 + 13 s_1591  (cytoplasm)

14964. r_KLMA_20319_peptide_translation
   565 ATP + 1130 H2O + 565 GTP + 19 Val-tRNA(Val) + 20 Ile-tRNA(Ile) + 29 Leu-tRNA(Leu) + 6 Trp-tRNA(Trp) + 4 Met-tRNA(Met) + 3 Cys-tRNA(Cys) + 11 His-tRNA(His) + 11 Tyr-tRNA(Tyr) + 15 Ala-tRNA(Ala) + 8 Asn-tRNA(Asn) + 5 Gln-tRNA(Gln) + 19 Gly-tRNA(Gly) + 23 Lys-tRNA(Lys) + 26 Phe-tRNA(Phe) + 8 Pro-tRNA(Pro) + 30 Ser-tRNA(Ser) + 14 Thr-tRNA(Thr) + 14 Asp-tRNA(Asp) + 8 s_0428 + 9 s_0748 -> 1130 H+ + 565 ADP + 1130 phosphate + 565 GDP + 19 tRNA(Val), cytoplasmic + 20 tRNA(Ile), cytoplasmic + 29 tRNA(Leu), cytoplasmic + 6 tRNA(Trp), cytoplasmic + 4 tRNA(Met), cytoplasmic + 3 tRNA(Cys), cytoplasmic + 11 tRNA(His), cytoplasmic + 11 tRNA(Tyr), cytoplasmic + 15 tRNA(Ala), cytoplasmic + 8 tRNA(Asn), cytoplasmic + 5 tRNA(Gln), cytoplasmic + 19 tRNA(Gly), cytoplasmic + 23 tRNA(Lys), cytoplasmic + 26 tRNA(Phe), cytoplasmic + 8 tRNA(Pro), cytoplasmic + 30 tRNA(Ser), cytoplasmic + 14 tRNA(Thr), cytoplasmic + 14 tRNA(Asp), cytoplasmic + KLMA 20319 peptide + 8 s_1583 + 9 s_1591  (cytoplasm)

14965. r_KLMA_20323_peptide_translation
   889 ATP + 1778 H2O + 889 GTP + 28 Val-tRNA(Val) + 46 Ile-tRNA(Ile) + 47 Leu-tRNA(Leu) + 6 Trp-tRNA(Trp) + 15 Met-tRNA(Met) + 8 Cys-tRNA(Cys) + 12 His-tRNA(His) + 12 Tyr-tRNA(Tyr) + 21 Ala-tRNA(Ala) + 23 Asn-tRNA(Asn) + 19 Gln-tRNA(Gln) + 21 Gly-tRNA(Gly) + 30 Lys-tRNA(Lys) + 33 Phe-tRNA(Phe) + 16 Pro-tRNA(Pro) + 51 Ser-tRNA(Ser) + 26 Thr-tRNA(Thr) + 7 Asp-tRNA(Asp) + 11 s_0428 + 12 s_0748 -> 1778 H+ + 889 ADP + 1778 phosphate + 889 GDP + 28 tRNA(Val), cytoplasmic + 46 tRNA(Ile), cytoplasmic + 47 tRNA(Leu), cytoplasmic + 6 tRNA(Trp), cytoplasmic + 15 tRNA(Met), cytoplasmic + 8 tRNA(Cys), cytoplasmic + 12 tRNA(His), cytoplasmic + 12 tRNA(Tyr), cytoplasmic + 21 tRNA(Ala), cytoplasmic + 23 tRNA(Asn), cytoplasmic + 19 tRNA(Gln), cytoplasmic + 21 tRNA(Gly), cytoplasmic + 30 tRNA(Lys), cytoplasmic + 33 tRNA(Phe), cytoplasmic + 16 tRNA(Pro), cytoplasmic + 51 tRNA(Ser), cytoplasmic + 26 tRNA(Thr), cytoplasmic + 7 tRNA(Asp), cytoplasmic + KLMA 20323 peptide + 11 s_1583 + 12 s_1591  (cytoplasm)

14966. r_KLMA_20326_peptide_translation
   983 ATP + 1966 H2O + 983 GTP + 35 Val-tRNA(Val) + 44 Ile-tRNA(Ile) + 42 Leu-tRNA(Leu) + 8 Trp-tRNA(Trp) + 16 Met-tRNA(Met) + 9 Cys-tRNA(Cys) + 7 His-tRNA(His) + 18 Tyr-tRNA(Tyr) + 28 Ala-tRNA(Ala) + 14 Asn-tRNA(Asn) + 8 Gln-tRNA(Gln) + 47 Gly-tRNA(Gly) + 19 Lys-tRNA(Lys) + 48 Phe-tRNA(Phe) + 18 Pro-tRNA(Pro) + 47 Ser-tRNA(Ser) + 30 Thr-tRNA(Thr) + 16 Asp-tRNA(Asp) + 21 s_0428 + 16 s_0748 -> 1966 H+ + 983 ADP + 1966 phosphate + 983 GDP + 35 tRNA(Val), cytoplasmic + 44 tRNA(Ile), cytoplasmic + 42 tRNA(Leu), cytoplasmic + 8 tRNA(Trp), cytoplasmic + 16 tRNA(Met), cytoplasmic + 9 tRNA(Cys), cytoplasmic + 7 tRNA(His), cytoplasmic + 18 tRNA(Tyr), cytoplasmic + 28 tRNA(Ala), cytoplasmic + 14 tRNA(Asn), cytoplasmic + 8 tRNA(Gln), cytoplasmic + 47 tRNA(Gly), cytoplasmic + 19 tRNA(Lys), cytoplasmic + 48 tRNA(Phe), cytoplasmic + 18 tRNA(Pro), cytoplasmic + 47 tRNA(Ser), cytoplasmic + 30 tRNA(Thr), cytoplasmic + 16 tRNA(Asp), cytoplasmic + KLMA 20326 peptide + 21 s_1583 + 16 s_1591  (cytoplasm)

14967. r_KLMA_20331_peptide_translation
   747 ATP + 1494 H2O + 747 GTP + 21 Val-tRNA(Val) + 9 Ile-tRNA(Ile) + 37 Leu-tRNA(Leu) + 7 Trp-tRNA(Trp) + 7 Met-tRNA(Met) + 6 Cys-tRNA(Cys) + 12 His-tRNA(His) + 16 Tyr-tRNA(Tyr) + 22 Ala-tRNA(Ala) + 19 Asn-tRNA(Asn) + 16 Gln-tRNA(Gln) + 16 Gly-tRNA(Gly) + 30 Lys-tRNA(Lys) + 18 Phe-tRNA(Phe) + 27 Pro-tRNA(Pro) + 21 Ser-tRNA(Ser) + 19 Thr-tRNA(Thr) + 19 Asp-tRNA(Asp) + 17 s_0428 + 34 s_0748 -> 1494 H+ + 747 ADP + 1494 phosphate + 747 GDP + 21 tRNA(Val), cytoplasmic + 9 tRNA(Ile), cytoplasmic + 37 tRNA(Leu), cytoplasmic + 7 tRNA(Trp), cytoplasmic + 7 tRNA(Met), cytoplasmic + 6 tRNA(Cys), cytoplasmic + 12 tRNA(His), cytoplasmic + 16 tRNA(Tyr), cytoplasmic + 22 tRNA(Ala), cytoplasmic + 19 tRNA(Asn), cytoplasmic + 16 tRNA(Gln), cytoplasmic + 16 tRNA(Gly), cytoplasmic + 30 tRNA(Lys), cytoplasmic + 18 tRNA(Phe), cytoplasmic + 27 tRNA(Pro), cytoplasmic + 21 tRNA(Ser), cytoplasmic + 19 tRNA(Thr), cytoplasmic + 19 tRNA(Asp), cytoplasmic + KLMA 20331 peptide + 17 s_1583 + 34 s_1591  (cytoplasm)

14968. r_KLMA_20332_peptide_translation
   1385 ATP + 2770 H2O + 1385 GTP + 49 Val-tRNA(Val) + 37 Ile-tRNA(Ile) + 58 Leu-tRNA(Leu) + 6 Trp-tRNA(Trp) + 9 Met-tRNA(Met) + 14 Cys-tRNA(Cys) + 14 His-tRNA(His) + 33 Tyr-tRNA(Tyr) + 43 Ala-tRNA(Ala) + 38 Asn-tRNA(Asn) + 14 Gln-tRNA(Gln) + 52 Gly-tRNA(Gly) + 50 Lys-tRNA(Lys) + 33 Phe-tRNA(Phe) + 38 Pro-tRNA(Pro) + 39 Ser-tRNA(Ser) + 53 Thr-tRNA(Thr) + 51 Asp-tRNA(Asp) + 19 s_0428 + 42 s_0748 -> 2770 H+ + 1385 ADP + 2770 phosphate + 1385 GDP + 49 tRNA(Val), cytoplasmic + 37 tRNA(Ile), cytoplasmic + 58 tRNA(Leu), cytoplasmic + 6 tRNA(Trp), cytoplasmic + 9 tRNA(Met), cytoplasmic + 14 tRNA(Cys), cytoplasmic + 14 tRNA(His), cytoplasmic + 33 tRNA(Tyr), cytoplasmic + 43 tRNA(Ala), cytoplasmic + 38 tRNA(Asn), cytoplasmic + 14 tRNA(Gln), cytoplasmic + 52 tRNA(Gly), cytoplasmic + 50 tRNA(Lys), cytoplasmic + 33 tRNA(Phe), cytoplasmic + 38 tRNA(Pro), cytoplasmic + 39 tRNA(Ser), cytoplasmic + 53 tRNA(Thr), cytoplasmic + 51 tRNA(Asp), cytoplasmic + KLMA 20332 peptide + 19 s_1583 + 42 s_1591  (cytoplasm)

14969. r_KLMA_20333_peptide_translation
   1015 ATP + 2030 H2O + 1015 GTP + 37 Val-tRNA(Val) + 30 Ile-tRNA(Ile) + 50 Leu-tRNA(Leu) + 3 Trp-tRNA(Trp) + 10 Met-tRNA(Met) + 13 Cys-tRNA(Cys) + 7 His-tRNA(His) + 21 Tyr-tRNA(Tyr) + 32 Ala-tRNA(Ala) + 26 Asn-tRNA(Asn) + 16 Gln-tRNA(Gln) + 36 Gly-tRNA(Gly) + 38 Lys-tRNA(Lys) + 25 Phe-tRNA(Phe) + 24 Pro-tRNA(Pro) + 38 Ser-tRNA(Ser) + 26 Thr-tRNA(Thr) + 26 Asp-tRNA(Asp) + 13 s_0428 + 36 s_0748 -> 2030 H+ + 1015 ADP + 2030 phosphate + 1015 GDP + 37 tRNA(Val), cytoplasmic + 30 tRNA(Ile), cytoplasmic + 50 tRNA(Leu), cytoplasmic + 3 tRNA(Trp), cytoplasmic + 10 tRNA(Met), cytoplasmic + 13 tRNA(Cys), cytoplasmic + 7 tRNA(His), cytoplasmic + 21 tRNA(Tyr), cytoplasmic + 32 tRNA(Ala), cytoplasmic + 26 tRNA(Asn), cytoplasmic + 16 tRNA(Gln), cytoplasmic + 36 tRNA(Gly), cytoplasmic + 38 tRNA(Lys), cytoplasmic + 25 tRNA(Phe), cytoplasmic + 24 tRNA(Pro), cytoplasmic + 38 tRNA(Ser), cytoplasmic + 26 tRNA(Thr), cytoplasmic + 26 tRNA(Asp), cytoplasmic + KLMA 20333 peptide + 13 s_1583 + 36 s_1591  (cytoplasm)

14970. r_KLMA_20351_peptide_translation
   1073 ATP + 2146 H2O + 1073 GTP + 27 Val-tRNA(Val) + 30 Ile-tRNA(Ile) + 61 Leu-tRNA(Leu) + 4 Trp-tRNA(Trp) + 11 Met-tRNA(Met) + 5 Cys-tRNA(Cys) + 20 His-tRNA(His) + 31 Tyr-tRNA(Tyr) + 29 Ala-tRNA(Ala) + 25 Asn-tRNA(Asn) + 15 Gln-tRNA(Gln) + 25 Gly-tRNA(Gly) + 46 Lys-tRNA(Lys) + 22 Phe-tRNA(Phe) + 34 Pro-tRNA(Pro) + 34 Ser-tRNA(Ser) + 24 Thr-tRNA(Thr) + 32 Asp-tRNA(Asp) + 27 s_0428 + 34 s_0748 -> 2146 H+ + 1073 ADP + 2146 phosphate + 1073 GDP + 27 tRNA(Val), cytoplasmic + 30 tRNA(Ile), cytoplasmic + 61 tRNA(Leu), cytoplasmic + 4 tRNA(Trp), cytoplasmic + 11 tRNA(Met), cytoplasmic + 5 tRNA(Cys), cytoplasmic + 20 tRNA(His), cytoplasmic + 31 tRNA(Tyr), cytoplasmic + 29 tRNA(Ala), cytoplasmic + 25 tRNA(Asn), cytoplasmic + 15 tRNA(Gln), cytoplasmic + 25 tRNA(Gly), cytoplasmic + 46 tRNA(Lys), cytoplasmic + 22 tRNA(Phe), cytoplasmic + 34 tRNA(Pro), cytoplasmic + 34 tRNA(Ser), cytoplasmic + 24 tRNA(Thr), cytoplasmic + 32 tRNA(Asp), cytoplasmic + KLMA 20351 peptide + 27 s_1583 + 34 s_1591  (cytoplasm)

14971. r_KLMA_20354_peptide_translation
   783 ATP + 1566 H2O + 783 GTP + 30 Val-tRNA(Val) + 25 Ile-tRNA(Ile) + 39 Leu-tRNA(Leu) + 2 Trp-tRNA(Trp) + 4 Met-tRNA(Met) + 14 His-tRNA(His) + 11 Tyr-tRNA(Tyr) + 44 Ala-tRNA(Ala) + 20 Asn-tRNA(Asn) + 13 Gln-tRNA(Gln) + 29 Gly-tRNA(Gly) + 21 Lys-tRNA(Lys) + 13 Phe-tRNA(Phe) + 17 Pro-tRNA(Pro) + 31 Ser-tRNA(Ser) + 25 Thr-tRNA(Thr) + 20 Asp-tRNA(Asp) + 12 s_0428 + 21 s_0748 -> 1566 H+ + 783 ADP + 1566 phosphate + 783 GDP + 30 tRNA(Val), cytoplasmic + 25 tRNA(Ile), cytoplasmic + 39 tRNA(Leu), cytoplasmic + 2 tRNA(Trp), cytoplasmic + 4 tRNA(Met), cytoplasmic + 14 tRNA(His), cytoplasmic + 11 tRNA(Tyr), cytoplasmic + 44 tRNA(Ala), cytoplasmic + 20 tRNA(Asn), cytoplasmic + 13 tRNA(Gln), cytoplasmic + 29 tRNA(Gly), cytoplasmic + 21 tRNA(Lys), cytoplasmic + 13 tRNA(Phe), cytoplasmic + 17 tRNA(Pro), cytoplasmic + 31 tRNA(Ser), cytoplasmic + 25 tRNA(Thr), cytoplasmic + 20 tRNA(Asp), cytoplasmic + KLMA 20354 peptide + 12 s_1583 + 21 s_1591  (cytoplasm)

14972. r_KLMA_20366_peptide_translation
   1029 ATP + 2058 H2O + 1029 GTP + 45 Val-tRNA(Val) + 56 Ile-tRNA(Ile) + 54 Leu-tRNA(Leu) + 12 Trp-tRNA(Trp) + 8 Met-tRNA(Met) + 5 Cys-tRNA(Cys) + 12 His-tRNA(His) + 32 Tyr-tRNA(Tyr) + 27 Ala-tRNA(Ala) + 29 Asn-tRNA(Asn) + 10 Gln-tRNA(Gln) + 35 Gly-tRNA(Gly) + 20 Lys-tRNA(Lys) + 33 Phe-tRNA(Phe) + 21 Pro-tRNA(Pro) + 47 Ser-tRNA(Ser) + 24 Thr-tRNA(Thr) + 14 Asp-tRNA(Asp) + 7 s_0428 + 23 s_0748 -> 2058 H+ + 1029 ADP + 2058 phosphate + 1029 GDP + 45 tRNA(Val), cytoplasmic + 56 tRNA(Ile), cytoplasmic + 54 tRNA(Leu), cytoplasmic + 12 tRNA(Trp), cytoplasmic + 8 tRNA(Met), cytoplasmic + 5 tRNA(Cys), cytoplasmic + 12 tRNA(His), cytoplasmic + 32 tRNA(Tyr), cytoplasmic + 27 tRNA(Ala), cytoplasmic + 29 tRNA(Asn), cytoplasmic + 10 tRNA(Gln), cytoplasmic + 35 tRNA(Gly), cytoplasmic + 20 tRNA(Lys), cytoplasmic + 33 tRNA(Phe), cytoplasmic + 21 tRNA(Pro), cytoplasmic + 47 tRNA(Ser), cytoplasmic + 24 tRNA(Thr), cytoplasmic + 14 tRNA(Asp), cytoplasmic + KLMA 20366 peptide + 7 s_1583 + 23 s_1591  (cytoplasm)

14973. r_KLMA_20368_peptide_translation
   621 ATP + 1242 H2O + 621 GTP + 28 Val-tRNA(Val) + 22 Ile-tRNA(Ile) + 36 Leu-tRNA(Leu) + 7 Trp-tRNA(Trp) + 12 Met-tRNA(Met) + 4 Cys-tRNA(Cys) + 6 His-tRNA(His) + 21 Tyr-tRNA(Tyr) + 22 Ala-tRNA(Ala) + 8 Asn-tRNA(Asn) + 11 Gln-tRNA(Gln) + 21 Gly-tRNA(Gly) + 13 Lys-tRNA(Lys) + 18 Phe-tRNA(Phe) + 18 Pro-tRNA(Pro) + 17 Ser-tRNA(Ser) + 16 Thr-tRNA(Thr) + 6 Asp-tRNA(Asp) + 10 s_0428 + 14 s_0748 -> 1242 H+ + 621 ADP + 1242 phosphate + 621 GDP + 28 tRNA(Val), cytoplasmic + 22 tRNA(Ile), cytoplasmic + 36 tRNA(Leu), cytoplasmic + 7 tRNA(Trp), cytoplasmic + 12 tRNA(Met), cytoplasmic + 4 tRNA(Cys), cytoplasmic + 6 tRNA(His), cytoplasmic + 21 tRNA(Tyr), cytoplasmic + 22 tRNA(Ala), cytoplasmic + 8 tRNA(Asn), cytoplasmic + 11 tRNA(Gln), cytoplasmic + 21 tRNA(Gly), cytoplasmic + 13 tRNA(Lys), cytoplasmic + 18 tRNA(Phe), cytoplasmic + 18 tRNA(Pro), cytoplasmic + 17 tRNA(Ser), cytoplasmic + 16 tRNA(Thr), cytoplasmic + 6 tRNA(Asp), cytoplasmic + KLMA 20368 peptide + 10 s_1583 + 14 s_1591  (cytoplasm)

14974. r_KLMA_20370_peptide_translation
   977 ATP + 1954 H2O + 977 GTP + 26 Val-tRNA(Val) + 31 Ile-tRNA(Ile) + 52 Leu-tRNA(Leu) + 6 Trp-tRNA(Trp) + 5 Met-tRNA(Met) + 2 Cys-tRNA(Cys) + 7 His-tRNA(His) + 16 Tyr-tRNA(Tyr) + 30 Ala-tRNA(Ala) + 28 Asn-tRNA(Asn) + 23 Gln-tRNA(Gln) + 30 Gly-tRNA(Gly) + 37 Lys-tRNA(Lys) + 29 Phe-tRNA(Phe) + 25 Pro-tRNA(Pro) + 38 Ser-tRNA(Ser) + 26 Thr-tRNA(Thr) + 25 Asp-tRNA(Asp) + 15 s_0428 + 37 s_0748 -> 1954 H+ + 977 ADP + 1954 phosphate + 977 GDP + 26 tRNA(Val), cytoplasmic + 31 tRNA(Ile), cytoplasmic + 52 tRNA(Leu), cytoplasmic + 6 tRNA(Trp), cytoplasmic + 5 tRNA(Met), cytoplasmic + 2 tRNA(Cys), cytoplasmic + 7 tRNA(His), cytoplasmic + 16 tRNA(Tyr), cytoplasmic + 30 tRNA(Ala), cytoplasmic + 28 tRNA(Asn), cytoplasmic + 23 tRNA(Gln), cytoplasmic + 30 tRNA(Gly), cytoplasmic + 37 tRNA(Lys), cytoplasmic + 29 tRNA(Phe), cytoplasmic + 25 tRNA(Pro), cytoplasmic + 38 tRNA(Ser), cytoplasmic + 26 tRNA(Thr), cytoplasmic + 25 tRNA(Asp), cytoplasmic + KLMA 20370 peptide + 15 s_1583 + 37 s_1591  (cytoplasm)

14975. r_KLMA_20377_peptide_translation
   543 ATP + 1086 H2O + 543 GTP + 18 Val-tRNA(Val) + 17 Ile-tRNA(Ile) + 22 Leu-tRNA(Leu) + 3 Trp-tRNA(Trp) + 5 Met-tRNA(Met) + 5 Cys-tRNA(Cys) + 8 His-tRNA(His) + 7 Tyr-tRNA(Tyr) + 19 Ala-tRNA(Ala) + 10 Asn-tRNA(Asn) + 10 Gln-tRNA(Gln) + 18 Gly-tRNA(Gly) + 19 Lys-tRNA(Lys) + 17 Phe-tRNA(Phe) + 13 Pro-tRNA(Pro) + 13 Ser-tRNA(Ser) + 20 Thr-tRNA(Thr) + 22 Asp-tRNA(Asp) + 10 s_0428 + 15 s_0748 -> 1086 H+ + 543 ADP + 1086 phosphate + 543 GDP + 18 tRNA(Val), cytoplasmic + 17 tRNA(Ile), cytoplasmic + 22 tRNA(Leu), cytoplasmic + 3 tRNA(Trp), cytoplasmic + 5 tRNA(Met), cytoplasmic + 5 tRNA(Cys), cytoplasmic + 8 tRNA(His), cytoplasmic + 7 tRNA(Tyr), cytoplasmic + 19 tRNA(Ala), cytoplasmic + 10 tRNA(Asn), cytoplasmic + 10 tRNA(Gln), cytoplasmic + 18 tRNA(Gly), cytoplasmic + 19 tRNA(Lys), cytoplasmic + 17 tRNA(Phe), cytoplasmic + 13 tRNA(Pro), cytoplasmic + 13 tRNA(Ser), cytoplasmic + 20 tRNA(Thr), cytoplasmic + 22 tRNA(Asp), cytoplasmic + KLMA 20377 peptide + 10 s_1583 + 15 s_1591  (cytoplasm)

14976. r_KLMA_20402_peptide_translation
   1063 ATP + 2126 H2O + 1063 GTP + 42 Val-tRNA(Val) + 42 Ile-tRNA(Ile) + 60 Leu-tRNA(Leu) + 9 Trp-tRNA(Trp) + 15 Met-tRNA(Met) + 12 Cys-tRNA(Cys) + 5 His-tRNA(His) + 22 Tyr-tRNA(Tyr) + 28 Ala-tRNA(Ala) + 21 Asn-tRNA(Asn) + 20 Gln-tRNA(Gln) + 45 Gly-tRNA(Gly) + 14 Lys-tRNA(Lys) + 30 Phe-tRNA(Phe) + 22 Pro-tRNA(Pro) + 57 Ser-tRNA(Ser) + 24 Thr-tRNA(Thr) + 19 Asp-tRNA(Asp) + 25 s_0428 + 19 s_0748 -> 2126 H+ + 1063 ADP + 2126 phosphate + 1063 GDP + 42 tRNA(Val), cytoplasmic + 42 tRNA(Ile), cytoplasmic + 60 tRNA(Leu), cytoplasmic + 9 tRNA(Trp), cytoplasmic + 15 tRNA(Met), cytoplasmic + 12 tRNA(Cys), cytoplasmic + 5 tRNA(His), cytoplasmic + 22 tRNA(Tyr), cytoplasmic + 28 tRNA(Ala), cytoplasmic + 21 tRNA(Asn), cytoplasmic + 20 tRNA(Gln), cytoplasmic + 45 tRNA(Gly), cytoplasmic + 14 tRNA(Lys), cytoplasmic + 30 tRNA(Phe), cytoplasmic + 22 tRNA(Pro), cytoplasmic + 57 tRNA(Ser), cytoplasmic + 24 tRNA(Thr), cytoplasmic + 19 tRNA(Asp), cytoplasmic + KLMA 20402 peptide + 25 s_1583 + 19 s_1591  (cytoplasm)

14977. r_KLMA_20405_peptide_translation
   897 ATP + 1794 H2O + 897 GTP + 35 Val-tRNA(Val) + 44 Ile-tRNA(Ile) + 64 Leu-tRNA(Leu) + 6 Trp-tRNA(Trp) + 12 Met-tRNA(Met) + 7 Cys-tRNA(Cys) + 8 His-tRNA(His) + 19 Tyr-tRNA(Tyr) + 25 Ala-tRNA(Ala) + 15 Asn-tRNA(Asn) + 11 Gln-tRNA(Gln) + 27 Gly-tRNA(Gly) + 22 Lys-tRNA(Lys) + 38 Phe-tRNA(Phe) + 22 Pro-tRNA(Pro) + 30 Ser-tRNA(Ser) + 19 Thr-tRNA(Thr) + 18 Asp-tRNA(Asp) + 12 s_0428 + 14 s_0748 -> 1794 H+ + 897 ADP + 1794 phosphate + 897 GDP + 35 tRNA(Val), cytoplasmic + 44 tRNA(Ile), cytoplasmic + 64 tRNA(Leu), cytoplasmic + 6 tRNA(Trp), cytoplasmic + 12 tRNA(Met), cytoplasmic + 7 tRNA(Cys), cytoplasmic + 8 tRNA(His), cytoplasmic + 19 tRNA(Tyr), cytoplasmic + 25 tRNA(Ala), cytoplasmic + 15 tRNA(Asn), cytoplasmic + 11 tRNA(Gln), cytoplasmic + 27 tRNA(Gly), cytoplasmic + 22 tRNA(Lys), cytoplasmic + 38 tRNA(Phe), cytoplasmic + 22 tRNA(Pro), cytoplasmic + 30 tRNA(Ser), cytoplasmic + 19 tRNA(Thr), cytoplasmic + 18 tRNA(Asp), cytoplasmic + KLMA 20405 peptide + 12 s_1583 + 14 s_1591  (cytoplasm)

14978. r_KLMA_20407_peptide_translation
   325 ATP + 650 H2O + 325 GTP + 15 Val-tRNA(Val) + 5 Ile-tRNA(Ile) + 15 Leu-tRNA(Leu) + Trp-tRNA(Trp) + 2 Met-tRNA(Met) + 4 Cys-tRNA(Cys) + His-tRNA(His) + 7 Tyr-tRNA(Tyr) + 5 Ala-tRNA(Ala) + 9 Asn-tRNA(Asn) + 6 Gln-tRNA(Gln) + 13 Gly-tRNA(Gly) + 21 Lys-tRNA(Lys) + 13 Phe-tRNA(Phe) + 9 Pro-tRNA(Pro) + 12 Ser-tRNA(Ser) + 3 Thr-tRNA(Thr) + 6 Asp-tRNA(Asp) + s_0428 + 14 s_0748 -> 650 H+ + 325 ADP + 650 phosphate + 325 GDP + 15 tRNA(Val), cytoplasmic + 5 tRNA(Ile), cytoplasmic + 15 tRNA(Leu), cytoplasmic + tRNA(Trp), cytoplasmic + 2 tRNA(Met), cytoplasmic + 4 tRNA(Cys), cytoplasmic + tRNA(His), cytoplasmic + 7 tRNA(Tyr), cytoplasmic + 5 tRNA(Ala), cytoplasmic + 9 tRNA(Asn), cytoplasmic + 6 tRNA(Gln), cytoplasmic + 13 tRNA(Gly), cytoplasmic + 21 tRNA(Lys), cytoplasmic + 13 tRNA(Phe), cytoplasmic + 9 tRNA(Pro), cytoplasmic + 12 tRNA(Ser), cytoplasmic + 3 tRNA(Thr), cytoplasmic + 6 tRNA(Asp), cytoplasmic + KLMA 20407 peptide + s_1583 + 14 s_1591  (cytoplasm)

14979. r_KLMA_20408_peptide_translation
   2189 ATP + 4378 H2O + 2189 GTP + 51 Val-tRNA(Val) + 59 Ile-tRNA(Ile) + 110 Leu-tRNA(Leu) + 13 Trp-tRNA(Trp) + 17 Met-tRNA(Met) + 9 Cys-tRNA(Cys) + 19 His-tRNA(His) + 33 Tyr-tRNA(Tyr) + 60 Ala-tRNA(Ala) + 68 Asn-tRNA(Asn) + 42 Gln-tRNA(Gln) + 46 Gly-tRNA(Gly) + 115 Lys-tRNA(Lys) + 46 Phe-tRNA(Phe) + 40 Pro-tRNA(Pro) + 59 Ser-tRNA(Ser) + 50 Thr-tRNA(Thr) + 73 Asp-tRNA(Asp) + 62 s_0428 + 122 s_0748 -> 4378 H+ + 2189 ADP + 4378 phosphate + 2189 GDP + 51 tRNA(Val), cytoplasmic + 59 tRNA(Ile), cytoplasmic + 110 tRNA(Leu), cytoplasmic + 13 tRNA(Trp), cytoplasmic + 17 tRNA(Met), cytoplasmic + 9 tRNA(Cys), cytoplasmic + 19 tRNA(His), cytoplasmic + 33 tRNA(Tyr), cytoplasmic + 60 tRNA(Ala), cytoplasmic + 68 tRNA(Asn), cytoplasmic + 42 tRNA(Gln), cytoplasmic + 46 tRNA(Gly), cytoplasmic + 115 tRNA(Lys), cytoplasmic + 46 tRNA(Phe), cytoplasmic + 40 tRNA(Pro), cytoplasmic + 59 tRNA(Ser), cytoplasmic + 50 tRNA(Thr), cytoplasmic + 73 tRNA(Asp), cytoplasmic + KLMA 20408 peptide + 62 s_1583 + 122 s_1591  (cytoplasm)

14980. r_KLMA_20413_peptide_translation
   1107 ATP + 2214 H2O + 1107 GTP + 44 Val-tRNA(Val) + 30 Ile-tRNA(Ile) + 48 Leu-tRNA(Leu) + 5 Trp-tRNA(Trp) + 7 Met-tRNA(Met) + 9 Cys-tRNA(Cys) + 9 His-tRNA(His) + 22 Tyr-tRNA(Tyr) + 42 Ala-tRNA(Ala) + 23 Asn-tRNA(Asn) + 16 Gln-tRNA(Gln) + 52 Gly-tRNA(Gly) + 42 Lys-tRNA(Lys) + 24 Phe-tRNA(Phe) + 22 Pro-tRNA(Pro) + 32 Ser-tRNA(Ser) + 31 Thr-tRNA(Thr) + 38 Asp-tRNA(Asp) + 20 s_0428 + 37 s_0748 -> 2214 H+ + 1107 ADP + 2214 phosphate + 1107 GDP + 44 tRNA(Val), cytoplasmic + 30 tRNA(Ile), cytoplasmic + 48 tRNA(Leu), cytoplasmic + 5 tRNA(Trp), cytoplasmic + 7 tRNA(Met), cytoplasmic + 9 tRNA(Cys), cytoplasmic + 9 tRNA(His), cytoplasmic + 22 tRNA(Tyr), cytoplasmic + 42 tRNA(Ala), cytoplasmic + 23 tRNA(Asn), cytoplasmic + 16 tRNA(Gln), cytoplasmic + 52 tRNA(Gly), cytoplasmic + 42 tRNA(Lys), cytoplasmic + 24 tRNA(Phe), cytoplasmic + 22 tRNA(Pro), cytoplasmic + 32 tRNA(Ser), cytoplasmic + 31 tRNA(Thr), cytoplasmic + 38 tRNA(Asp), cytoplasmic + KLMA 20413 peptide + 20 s_1583 + 37 s_1591  (cytoplasm)

14981. r_KLMA_20414_peptide_translation
   731 ATP + 1462 H2O + 731 GTP + 27 Val-tRNA(Val) + 23 Ile-tRNA(Ile) + 33 Leu-tRNA(Leu) + Trp-tRNA(Trp) + 9 Met-tRNA(Met) + 7 Cys-tRNA(Cys) + 9 His-tRNA(His) + 6 Tyr-tRNA(Tyr) + 32 Ala-tRNA(Ala) + 15 Asn-tRNA(Asn) + 16 Gln-tRNA(Gln) + 31 Gly-tRNA(Gly) + 26 Lys-tRNA(Lys) + 11 Phe-tRNA(Phe) + 18 Pro-tRNA(Pro) + 21 Ser-tRNA(Ser) + 21 Thr-tRNA(Thr) + 23 Asp-tRNA(Asp) + 15 s_0428 + 21 s_0748 -> 1462 H+ + 731 ADP + 1462 phosphate + 731 GDP + 27 tRNA(Val), cytoplasmic + 23 tRNA(Ile), cytoplasmic + 33 tRNA(Leu), cytoplasmic + tRNA(Trp), cytoplasmic + 9 tRNA(Met), cytoplasmic + 7 tRNA(Cys), cytoplasmic + 9 tRNA(His), cytoplasmic + 6 tRNA(Tyr), cytoplasmic + 32 tRNA(Ala), cytoplasmic + 15 tRNA(Asn), cytoplasmic + 16 tRNA(Gln), cytoplasmic + 31 tRNA(Gly), cytoplasmic + 26 tRNA(Lys), cytoplasmic + 11 tRNA(Phe), cytoplasmic + 18 tRNA(Pro), cytoplasmic + 21 tRNA(Ser), cytoplasmic + 21 tRNA(Thr), cytoplasmic + 23 tRNA(Asp), cytoplasmic + KLMA 20414 peptide + 15 s_1583 + 21 s_1591  (cytoplasm)

14982. r_KLMA_20423_peptide_translation
   967 ATP + 1934 H2O + 967 GTP + 34 Val-tRNA(Val) + 38 Ile-tRNA(Ile) + 64 Leu-tRNA(Leu) + 8 Trp-tRNA(Trp) + 12 Met-tRNA(Met) + 9 Cys-tRNA(Cys) + 12 His-tRNA(His) + 19 Tyr-tRNA(Tyr) + 33 Ala-tRNA(Ala) + 17 Asn-tRNA(Asn) + 14 Gln-tRNA(Gln) + 30 Gly-tRNA(Gly) + 15 Lys-tRNA(Lys) + 34 Phe-tRNA(Phe) + 19 Pro-tRNA(Pro) + 58 Ser-tRNA(Ser) + 31 Thr-tRNA(Thr) + 11 Asp-tRNA(Asp) + 12 s_0428 + 13 s_0748 -> 1934 H+ + 967 ADP + 1934 phosphate + 967 GDP + 34 tRNA(Val), cytoplasmic + 38 tRNA(Ile), cytoplasmic + 64 tRNA(Leu), cytoplasmic + 8 tRNA(Trp), cytoplasmic + 12 tRNA(Met), cytoplasmic + 9 tRNA(Cys), cytoplasmic + 12 tRNA(His), cytoplasmic + 19 tRNA(Tyr), cytoplasmic + 33 tRNA(Ala), cytoplasmic + 17 tRNA(Asn), cytoplasmic + 14 tRNA(Gln), cytoplasmic + 30 tRNA(Gly), cytoplasmic + 15 tRNA(Lys), cytoplasmic + 34 tRNA(Phe), cytoplasmic + 19 tRNA(Pro), cytoplasmic + 58 tRNA(Ser), cytoplasmic + 31 tRNA(Thr), cytoplasmic + 11 tRNA(Asp), cytoplasmic + KLMA 20423 peptide + 12 s_1583 + 13 s_1591  (cytoplasm)

14983. r_KLMA_20424_peptide_translation
   963 ATP + 1926 H2O + 963 GTP + 36 Val-tRNA(Val) + 33 Ile-tRNA(Ile) + 64 Leu-tRNA(Leu) + 5 Trp-tRNA(Trp) + 13 Met-tRNA(Met) + Cys-tRNA(Cys) + His-tRNA(His) + 20 Tyr-tRNA(Tyr) + 35 Ala-tRNA(Ala) + 14 Asn-tRNA(Asn) + 23 Gln-tRNA(Gln) + 41 Gly-tRNA(Gly) + 24 Lys-tRNA(Lys) + 31 Phe-tRNA(Phe) + 21 Pro-tRNA(Pro) + 34 Ser-tRNA(Ser) + 36 Thr-tRNA(Thr) + 12 Asp-tRNA(Asp) + 16 s_0428 + 21 s_0748 -> 1926 H+ + 963 ADP + 1926 phosphate + 963 GDP + 36 tRNA(Val), cytoplasmic + 33 tRNA(Ile), cytoplasmic + 64 tRNA(Leu), cytoplasmic + 5 tRNA(Trp), cytoplasmic + 13 tRNA(Met), cytoplasmic + tRNA(Cys), cytoplasmic + tRNA(His), cytoplasmic + 20 tRNA(Tyr), cytoplasmic + 35 tRNA(Ala), cytoplasmic + 14 tRNA(Asn), cytoplasmic + 23 tRNA(Gln), cytoplasmic + 41 tRNA(Gly), cytoplasmic + 24 tRNA(Lys), cytoplasmic + 31 tRNA(Phe), cytoplasmic + 21 tRNA(Pro), cytoplasmic + 34 tRNA(Ser), cytoplasmic + 36 tRNA(Thr), cytoplasmic + 12 tRNA(Asp), cytoplasmic + KLMA 20424 peptide + 16 s_1583 + 21 s_1591  (cytoplasm)

14984. r_KLMA_20431_peptide_translation
   905 ATP + 1810 H2O + 905 GTP + 16 Val-tRNA(Val) + 31 Ile-tRNA(Ile) + 51 Leu-tRNA(Leu) + 5 Trp-tRNA(Trp) + 7 Met-tRNA(Met) + 5 Cys-tRNA(Cys) + 9 His-tRNA(His) + 23 Tyr-tRNA(Tyr) + 21 Ala-tRNA(Ala) + 23 Asn-tRNA(Asn) + 14 Gln-tRNA(Gln) + 33 Gly-tRNA(Gly) + 29 Lys-tRNA(Lys) + 17 Phe-tRNA(Phe) + 21 Pro-tRNA(Pro) + 35 Ser-tRNA(Ser) + 34 Thr-tRNA(Thr) + 25 Asp-tRNA(Asp) + 22 s_0428 + 31 s_0748 -> 1810 H+ + 905 ADP + 1810 phosphate + 905 GDP + 16 tRNA(Val), cytoplasmic + 31 tRNA(Ile), cytoplasmic + 51 tRNA(Leu), cytoplasmic + 5 tRNA(Trp), cytoplasmic + 7 tRNA(Met), cytoplasmic + 5 tRNA(Cys), cytoplasmic + 9 tRNA(His), cytoplasmic + 23 tRNA(Tyr), cytoplasmic + 21 tRNA(Ala), cytoplasmic + 23 tRNA(Asn), cytoplasmic + 14 tRNA(Gln), cytoplasmic + 33 tRNA(Gly), cytoplasmic + 29 tRNA(Lys), cytoplasmic + 17 tRNA(Phe), cytoplasmic + 21 tRNA(Pro), cytoplasmic + 35 tRNA(Ser), cytoplasmic + 34 tRNA(Thr), cytoplasmic + 25 tRNA(Asp), cytoplasmic + KLMA 20431 peptide + 22 s_1583 + 31 s_1591  (cytoplasm)

14985. r_KLMA_20433_peptide_translation
   745 ATP + 1490 H2O + 745 GTP + 30 Val-tRNA(Val) + 23 Ile-tRNA(Ile) + 36 Leu-tRNA(Leu) + 5 Trp-tRNA(Trp) + 13 Met-tRNA(Met) + 5 Cys-tRNA(Cys) + 2 His-tRNA(His) + 11 Tyr-tRNA(Tyr) + 31 Ala-tRNA(Ala) + 13 Asn-tRNA(Asn) + 24 Gln-tRNA(Gln) + 22 Gly-tRNA(Gly) + 27 Lys-tRNA(Lys) + 14 Phe-tRNA(Phe) + 20 Pro-tRNA(Pro) + 28 Ser-tRNA(Ser) + 20 Thr-tRNA(Thr) + 12 Asp-tRNA(Asp) + 18 s_0428 + 18 s_0748 -> 1490 H+ + 745 ADP + 1490 phosphate + 745 GDP + 30 tRNA(Val), cytoplasmic + 23 tRNA(Ile), cytoplasmic + 36 tRNA(Leu), cytoplasmic + 5 tRNA(Trp), cytoplasmic + 13 tRNA(Met), cytoplasmic + 5 tRNA(Cys), cytoplasmic + 2 tRNA(His), cytoplasmic + 11 tRNA(Tyr), cytoplasmic + 31 tRNA(Ala), cytoplasmic + 13 tRNA(Asn), cytoplasmic + 24 tRNA(Gln), cytoplasmic + 22 tRNA(Gly), cytoplasmic + 27 tRNA(Lys), cytoplasmic + 14 tRNA(Phe), cytoplasmic + 20 tRNA(Pro), cytoplasmic + 28 tRNA(Ser), cytoplasmic + 20 tRNA(Thr), cytoplasmic + 12 tRNA(Asp), cytoplasmic + KLMA 20433 peptide + 18 s_1583 + 18 s_1591  (cytoplasm)

14986. r_KLMA_20447_peptide_translation
   1025 ATP + 2050 H2O + 1025 GTP + 27 Val-tRNA(Val) + 49 Ile-tRNA(Ile) + 48 Leu-tRNA(Leu) + 5 Trp-tRNA(Trp) + 10 Met-tRNA(Met) + 5 Cys-tRNA(Cys) + 12 His-tRNA(His) + 26 Tyr-tRNA(Tyr) + 19 Ala-tRNA(Ala) + 29 Asn-tRNA(Asn) + 18 Gln-tRNA(Gln) + 10 Gly-tRNA(Gly) + 35 Lys-tRNA(Lys) + 29 Phe-tRNA(Phe) + 23 Pro-tRNA(Pro) + 37 Ser-tRNA(Ser) + 24 Thr-tRNA(Thr) + 41 Asp-tRNA(Asp) + 18 s_0428 + 47 s_0748 -> 2050 H+ + 1025 ADP + 2050 phosphate + 1025 GDP + 27 tRNA(Val), cytoplasmic + 49 tRNA(Ile), cytoplasmic + 48 tRNA(Leu), cytoplasmic + 5 tRNA(Trp), cytoplasmic + 10 tRNA(Met), cytoplasmic + 5 tRNA(Cys), cytoplasmic + 12 tRNA(His), cytoplasmic + 26 tRNA(Tyr), cytoplasmic + 19 tRNA(Ala), cytoplasmic + 29 tRNA(Asn), cytoplasmic + 18 tRNA(Gln), cytoplasmic + 10 tRNA(Gly), cytoplasmic + 35 tRNA(Lys), cytoplasmic + 29 tRNA(Phe), cytoplasmic + 23 tRNA(Pro), cytoplasmic + 37 tRNA(Ser), cytoplasmic + 24 tRNA(Thr), cytoplasmic + 41 tRNA(Asp), cytoplasmic + KLMA 20447 peptide + 18 s_1583 + 47 s_1591  (cytoplasm)

14987. r_KLMA_20454_peptide_translation
   799 ATP + 1598 H2O + 799 GTP + 30 Val-tRNA(Val) + 26 Ile-tRNA(Ile) + 41 Leu-tRNA(Leu) + 4 Trp-tRNA(Trp) + 6 Met-tRNA(Met) + 7 Cys-tRNA(Cys) + 13 His-tRNA(His) + 9 Tyr-tRNA(Tyr) + 34 Ala-tRNA(Ala) + 16 Asn-tRNA(Asn) + 19 Gln-tRNA(Gln) + 27 Gly-tRNA(Gly) + 25 Lys-tRNA(Lys) + 16 Phe-tRNA(Phe) + 21 Pro-tRNA(Pro) + 41 Ser-tRNA(Ser) + 21 Thr-tRNA(Thr) + 22 Asp-tRNA(Asp) + 5 s_0428 + 16 s_0748 -> 1598 H+ + 799 ADP + 1598 phosphate + 799 GDP + 30 tRNA(Val), cytoplasmic + 26 tRNA(Ile), cytoplasmic + 41 tRNA(Leu), cytoplasmic + 4 tRNA(Trp), cytoplasmic + 6 tRNA(Met), cytoplasmic + 7 tRNA(Cys), cytoplasmic + 13 tRNA(His), cytoplasmic + 9 tRNA(Tyr), cytoplasmic + 34 tRNA(Ala), cytoplasmic + 16 tRNA(Asn), cytoplasmic + 19 tRNA(Gln), cytoplasmic + 27 tRNA(Gly), cytoplasmic + 25 tRNA(Lys), cytoplasmic + 16 tRNA(Phe), cytoplasmic + 21 tRNA(Pro), cytoplasmic + 41 tRNA(Ser), cytoplasmic + 21 tRNA(Thr), cytoplasmic + 22 tRNA(Asp), cytoplasmic + KLMA 20454 peptide + 5 s_1583 + 16 s_1591  (cytoplasm)

14988. r_KLMA_20459_peptide_translation
   1283 ATP + 2566 H2O + 1283 GTP + 45 Val-tRNA(Val) + 37 Ile-tRNA(Ile) + 49 Leu-tRNA(Leu) + Trp-tRNA(Trp) + 9 Met-tRNA(Met) + 5 Cys-tRNA(Cys) + 5 His-tRNA(His) + 13 Tyr-tRNA(Tyr) + 60 Ala-tRNA(Ala) + 30 Asn-tRNA(Asn) + 24 Gln-tRNA(Gln) + 47 Gly-tRNA(Gly) + 47 Lys-tRNA(Lys) + 24 Phe-tRNA(Phe) + 28 Pro-tRNA(Pro) + 38 Ser-tRNA(Ser) + 50 Thr-tRNA(Thr) + 44 Asp-tRNA(Asp) + 29 s_0428 + 56 s_0748 -> 2566 H+ + 1283 ADP + 2566 phosphate + 1283 GDP + 45 tRNA(Val), cytoplasmic + 37 tRNA(Ile), cytoplasmic + 49 tRNA(Leu), cytoplasmic + tRNA(Trp), cytoplasmic + 9 tRNA(Met), cytoplasmic + 5 tRNA(Cys), cytoplasmic + 5 tRNA(His), cytoplasmic + 13 tRNA(Tyr), cytoplasmic + 60 tRNA(Ala), cytoplasmic + 30 tRNA(Asn), cytoplasmic + 24 tRNA(Gln), cytoplasmic + 47 tRNA(Gly), cytoplasmic + 47 tRNA(Lys), cytoplasmic + 24 tRNA(Phe), cytoplasmic + 28 tRNA(Pro), cytoplasmic + 38 tRNA(Ser), cytoplasmic + 50 tRNA(Thr), cytoplasmic + 44 tRNA(Asp), cytoplasmic + KLMA 20459 peptide + 29 s_1583 + 56 s_1591  (cytoplasm)

14989. r_KLMA_20462_peptide_translation
   1239 ATP + 2478 H2O + 1239 GTP + 52 Val-tRNA(Val) + 51 Ile-tRNA(Ile) + 58 Leu-tRNA(Leu) + 7 Trp-tRNA(Trp) + 19 Met-tRNA(Met) + 18 Cys-tRNA(Cys) + 5 His-tRNA(His) + 20 Tyr-tRNA(Tyr) + 48 Ala-tRNA(Ala) + 15 Asn-tRNA(Asn) + 23 Gln-tRNA(Gln) + 51 Gly-tRNA(Gly) + 21 Lys-tRNA(Lys) + 34 Phe-tRNA(Phe) + 32 Pro-tRNA(Pro) + 51 Ser-tRNA(Ser) + 41 Thr-tRNA(Thr) + 23 Asp-tRNA(Asp) + 18 s_0428 + 32 s_0748 -> 2478 H+ + 1239 ADP + 2478 phosphate + 1239 GDP + 52 tRNA(Val), cytoplasmic + 51 tRNA(Ile), cytoplasmic + 58 tRNA(Leu), cytoplasmic + 7 tRNA(Trp), cytoplasmic + 19 tRNA(Met), cytoplasmic + 18 tRNA(Cys), cytoplasmic + 5 tRNA(His), cytoplasmic + 20 tRNA(Tyr), cytoplasmic + 48 tRNA(Ala), cytoplasmic + 15 tRNA(Asn), cytoplasmic + 23 tRNA(Gln), cytoplasmic + 51 tRNA(Gly), cytoplasmic + 21 tRNA(Lys), cytoplasmic + 34 tRNA(Phe), cytoplasmic + 32 tRNA(Pro), cytoplasmic + 51 tRNA(Ser), cytoplasmic + 41 tRNA(Thr), cytoplasmic + 23 tRNA(Asp), cytoplasmic + KLMA 20462 peptide + 18 s_1583 + 32 s_1591  (cytoplasm)

14990. r_KLMA_20466_peptide_translation
   1273 ATP + 2546 H2O + 1273 GTP + 38 Val-tRNA(Val) + 30 Ile-tRNA(Ile) + 48 Leu-tRNA(Leu) + 7 Trp-tRNA(Trp) + 16 Met-tRNA(Met) + 12 Cys-tRNA(Cys) + 25 His-tRNA(His) + 20 Tyr-tRNA(Tyr) + 64 Ala-tRNA(Ala) + 21 Asn-tRNA(Asn) + 23 Gln-tRNA(Gln) + 59 Gly-tRNA(Gly) + 30 Lys-tRNA(Lys) + 22 Phe-tRNA(Phe) + 25 Pro-tRNA(Pro) + 32 Ser-tRNA(Ser) + 46 Thr-tRNA(Thr) + 38 Asp-tRNA(Asp) + 38 s_0428 + 42 s_0748 -> 2546 H+ + 1273 ADP + 2546 phosphate + 1273 GDP + 38 tRNA(Val), cytoplasmic + 30 tRNA(Ile), cytoplasmic + 48 tRNA(Leu), cytoplasmic + 7 tRNA(Trp), cytoplasmic + 16 tRNA(Met), cytoplasmic + 12 tRNA(Cys), cytoplasmic + 25 tRNA(His), cytoplasmic + 20 tRNA(Tyr), cytoplasmic + 64 tRNA(Ala), cytoplasmic + 21 tRNA(Asn), cytoplasmic + 23 tRNA(Gln), cytoplasmic + 59 tRNA(Gly), cytoplasmic + 30 tRNA(Lys), cytoplasmic + 22 tRNA(Phe), cytoplasmic + 25 tRNA(Pro), cytoplasmic + 32 tRNA(Ser), cytoplasmic + 46 tRNA(Thr), cytoplasmic + 38 tRNA(Asp), cytoplasmic + KLMA 20466 peptide + 38 s_1583 + 42 s_1591  (cytoplasm)

14991. r_KLMA_20468_peptide_translation
   593 ATP + 1186 H2O + 593 GTP + 20 Val-tRNA(Val) + 17 Ile-tRNA(Ile) + 23 Leu-tRNA(Leu) + 3 Trp-tRNA(Trp) + 5 Met-tRNA(Met) + 2 Cys-tRNA(Cys) + 7 His-tRNA(His) + 10 Tyr-tRNA(Tyr) + 18 Ala-tRNA(Ala) + 15 Asn-tRNA(Asn) + 8 Gln-tRNA(Gln) + 21 Gly-tRNA(Gly) + 32 Lys-tRNA(Lys) + 20 Phe-tRNA(Phe) + 18 Pro-tRNA(Pro) + 24 Ser-tRNA(Ser) + 21 Thr-tRNA(Thr) + 15 Asp-tRNA(Asp) + 3 s_0428 + 14 s_0748 -> 1186 H+ + 593 ADP + 1186 phosphate + 593 GDP + 20 tRNA(Val), cytoplasmic + 17 tRNA(Ile), cytoplasmic + 23 tRNA(Leu), cytoplasmic + 3 tRNA(Trp), cytoplasmic + 5 tRNA(Met), cytoplasmic + 2 tRNA(Cys), cytoplasmic + 7 tRNA(His), cytoplasmic + 10 tRNA(Tyr), cytoplasmic + 18 tRNA(Ala), cytoplasmic + 15 tRNA(Asn), cytoplasmic + 8 tRNA(Gln), cytoplasmic + 21 tRNA(Gly), cytoplasmic + 32 tRNA(Lys), cytoplasmic + 20 tRNA(Phe), cytoplasmic + 18 tRNA(Pro), cytoplasmic + 24 tRNA(Ser), cytoplasmic + 21 tRNA(Thr), cytoplasmic + 15 tRNA(Asp), cytoplasmic + KLMA 20468 peptide + 3 s_1583 + 14 s_1591  (cytoplasm)